# Citrate cycle (TCA cycle) - Halobacterium sp. NMX12-1
KEGG pathway hanx00020
Organism: Halobacterium sp. NMX12-1 (Prokaryotes > Archaea > Methanobacteriota > Halobacterium)
Genes are placed on KEGG's reference pathway by orthology. The organism may not use every step.
Only part of this genome's gene assignments is listed here.
Class: Metabolism > Carbohydrate metabolism

Citrate cycle, first carbon oxidation, oxaloacetate => 2-oxoglutarate (module M00010, complete in this genome):
1) Oxaloacetate + Acetyl-CoA <=> Citrate. Citrate + CoA <=> Acetyl-CoA + H2O + Oxaloacetate (R00351, EC 2.3.3.5). Catalysed by 2-methylcitrate synthase: citZ (ABSL23_02940).
2) Citrate <=> Isocitrate. Citrate <=> cis-Aconitate + H2O (R01325, EC 4.2.1.3). Catalysed by aconitate hydratase A / 2-methylisocitrate dehydratase: acnA (ABSL23_16110). Then: Isocitrate <=> cis-Aconitate + H2O (R01900, EC 4.2.1.3). Catalysed by aconitate hydratase A / 2-methylisocitrate dehydratase: acnA. Alternatively: Citrate <=> Isocitrate (R01324, EC 4.2.1.3). Catalysed by aconitate hydratase A / 2-methylisocitrate dehydratase: acnA.
3) Isocitrate => 2-Oxoglutarate. Isocitrate + NADP+ <=> Oxalosuccinate + NADPH + H+ (R01899, EC 1.1.1.42). Catalysed by isocitrate dehydrogenase: icd (ABSL23_01865). Then: Oxalosuccinate <=> 2-Oxoglutarate + CO2 (R00268, EC 1.1.1.42). Catalysed by isocitrate dehydrogenase: icd. Alternatively: Isocitrate + NADP+ <=> 2-Oxoglutarate + CO2 + NADPH + H+ (R00267, EC 1.1.1.42). Catalysed by isocitrate dehydrogenase: icd.

Citrate cycle, second carbon oxidation, 2-oxoglutarate => oxaloacetate (module M00011, complete in this genome):
1) 2-Oxoglutarate + Enzyme N6-(lipoyl)lysine => [Dihydrolipoyllysine-residue succinyltransferase] S-succinyldihydrolipoyllysine. Reaction R00621 then R03316 or R01700.
2) [Dihydrolipoyllysine-residue succinyltransferase] S-succinyldihydrolipoyllysine <=> Succinyl-CoA + Enzyme N6-(dihydrolipoyl)lysine. Reaction R02570.
3) Enzyme N6-(dihydrolipoyl)lysine <=> Enzyme N6-(lipoyl)lysine. Enzyme N6-(dihydrolipoyl)lysine + NAD+ <=> Enzyme N6-(lipoyl)lysine + NADH + H+ (R07618, EC 1.8.1.4). Catalysed by dihydrolipoyl dehydrogenase: lpdA (ABSL23_04875).
4) Succinyl-CoA <=> Succinate. ATP + Succinate + CoA <=> ADP + Orthophosphate + Succinyl-CoA (R00405, EC 6.2.1.5). Catalysed by succinyl-CoA synthetase alpha subunit: sucD (ABSL23_14280); succinyl-CoA synthetase beta subunit: sucC (ABSL23_14275).
5) Succinate <=> Fumarate. Quinone + Succinate <=> Hydroquinone + Fumarate (R02164, EC 1.3.5.1). Catalysed by succinate dehydrogenase flavoprotein subunit: ABSL23_12230; succinate dehydrogenase iron-sulfur subunit: ABSL23_00450; succinate dehydrogenase cytochrome b subunit: sdhC (ABSL23_12215).
6) Fumarate <=> (S)-Malate. Reaction R01082.
7) (S)-Malate <=> Oxaloacetate. (S)-Malate + NAD+ <=> Oxaloacetate + NADH + H+ (R00342, EC 1.1.1.37). Catalysed by malate dehydrogenase: mdh (ABSL23_04655).

Further reactions:
Pyruvate <=> Acetyl-CoA. 2 Reduced ferredoxin + Acetyl-CoA + CO2 + 2 H+ <=> 2 Oxidized ferredoxin + Pyruvate + CoA (R01196, EC 1.2.7.1). Catalysed by pyruvate ferredoxin oxidoreductase beta subunit: ABSL23_13605.
Pyruvate + Thiamin diphosphate => 2-(alpha-Hydroxyethyl)thiamine diphosphate. Pyruvate + Thiamin diphosphate <=> 2-(alpha-Hydroxyethyl)thiamine diphosphate + CO2 (R00014, EC 1.2.4.1). Catalysed by pyruvate dehydrogenase E1 component subunit alpha: pdhA (ABSL23_04890); pyruvate dehydrogenase E1 component subunit beta: ABSL23_04885.
2-(alpha-Hydroxyethyl)thiamine diphosphate + Enzyme N6-(lipoyl)lysine <=> [Dihydrolipoyllysine-residue acetyltransferase] S-acetyldihydrolipoyllysine + Thiamin diphosphate (R03270, EC 1.2.4.1). Catalysed by pyruvate dehydrogenase E1 component subunit alpha: pdhA; pyruvate dehydrogenase E1 component subunit beta: ABSL23_04885.

Modules complete in this genome:
Citrate cycle, first carbon oxidation, oxaloacetate => 2-oxoglutarate (M00010)
Citrate cycle, second carbon oxidation, 2-oxoglutarate => oxaloacetate (M00011)
